SRR9275455.asm1 (Gibbons-Lab/2021_microbiome_course_data): Alternate Carbon Metabolism
Organism: an organism or community that the file does not name
105 reactions and 76 genes.
The model file names no subsystems; reactions are grouped by the subsystem or pathway that their identifiers have in BiGG, VMH, KEGG or MetaCyc, so a group may be only a fragment of its pathway.

- (S)-Propane-1,2-diol [extracellular space] ⇌ (S)-Propane-1,2-diol [cytosol]. S-Propane-1,2-diol facilitated transport, encoded by k141_17_69.
- H+ + L-Lactaldehyde + NADH ⇌ (S)-Propane-1,2-diol + NAD+ in the cytosol. Lacaldehyde reductase (S-propane-1,2-diol forming) (EC 1.1.1.77), encoded by k141_30_158 or k141_30_63 or k141_39_31 or k141_66_57.
- 2-dehydro-3-deoxy-D-arabinonate ⇌ Glycolaldehyde + Pyruvate in the cytosol. 2-dehydro-3-deoxy-D-arabinonate Aldolase, encoded by k141_20_17.
- 2-Dehydro-D-gluconate + H+ + NADH → D-Gluconate + NAD+ in the cytosol. 2-dehydro-D-gluconate reductase (NADH), encoded by k141_31_68.
- D-Gluconate + NAD+ ⇌ 5-Dehydro-D-gluconate + H+ + NADH in the cytosol. 5-keto-D-gluconate 5-reductase, encoded by k141_13_31.
- 5-Dehydro-D-gluconate + H+ + NADPH → D-Gluconate + NADP+ in the cytosol. 5-dehydro-D-gluconate reductase (EC 1.1.1.69), encoded by k141_13_31.
- ATP + D-Gluconate → 6-Phospho-D-gluconate + ADP + H+ in the cytosol. Gluconokinase (EC 2.7.1.12), encoded by k141_0_12 or k141_18_23.
- 6-Phospho-D-gluconate + H2O → D-Gluconate + Phosphate in the cytosol. Phosphogluconate phosphatase, encoded by k141_41_40.
- 5-Dehydro-D-gluconate + H+ + NADH ⇌ L-Idonate + NAD+ in the cytosol. L-idonate 5-dehydrogenase (EC 1.1.1.264, 1.1.1.366), no gene assigned.
- 2-Dehydro-D-gluconate + H+ + NADPH → D-Gluconate + NADP+ in the cytosol. 2-dehydro-D-gluconate reductase (NADPH) (EC 1.1.1.215), encoded by k141_31_68.
- N-Acetylneuraminate → N-Acetyl-D-mannosamine + Pyruvate in the cytosol. N-Acetylneuraminate lyase (EC 4.1.3.3), encoded by k141_20_17.
- N-Acetyl-D-mannosamine + ATP → N-Acetyl-D-mannosamine 6-phosphate + ADP + H+ in the cytosol. N-acetyl-D-mannosamine kinase (EC 2.7.1.60), encoded by k141_30_19 or k141_30_46.
- N-Acetyl-D-mannosamine 6-phosphate ⇌ N-Acetyl-D-glucosamine 6-phosphate in the cytosol. N-acetylmannosamine 6-phosphate epimerase (EC 5.1.3.9), no gene assigned.
- N-Acetyl-D-glucosamine 6-phosphate + H2O → Acetate + D-Glucosamine 6-phosphate in the cytosol. N-acetylglucosamine-6-phosphate deacetylase (EC 3.5.1.25), encoded by k141_63_157.
- D-Glucosamine 6-phosphate + H2O → D-Fructose 6-phosphate + Ammonium in the cytosol. Glucosamine-6-phosphate deaminase (EC 3.5.99.6), encoded by k141_63_158.
- D-Fructose 6-phosphate + H2O → D-Fructose + Phosphate in the cytosol. D-fructose 6-phosphate phosphatase, encoded by k141_39_117 or k141_66_62.
- ATP + D-Fructose → ADP + D-Fructose 6-phosphate + H+ in the cytosol. Hexokinase (D-fructose:ATP) (EC 2.7.1.1, 2.7.1.4), encoded by k141_30_44 or k141_4_3 or k141_4_5 or k141_63_70.
- D-Mannose 6-phosphate ⇌ D-Fructose 6-phosphate in the cytosol. Mannose-6-phosphate isomerase (EC 5.3.1.8), encoded by k141_15_2 or k141_46_65.
- NAD+ + D-Sorbitol 6-phosphate ⇌ D-Fructose 6-phosphate + H+ + NADH in the cytosol. Sorbitol-6-phosphate dehydrogenase (EC 1.1.1.140), no gene assigned.
- D-Glucose ⇌ D-Fructose in the cytosol. Xylose isomerase (EC 5.3.1.5), encoded by k141_30_33.
- Adenosine + H2O → Adenine + D-Ribose in the cytosol. Adenosine hydrolase (EC 3.2.2.1, 3.2.2.7, 3.2.2.8), encoded by k141_31_132 or k141_38_11 or k141_64_24.
- ATP + D-Ribose → ADP + H+ + Alpha-D-Ribose 5-phosphate in the cytosol. Ribokinase (EC 2.7.1.15), encoded by k141_38_9 or k141_63_70.
- Alpha-D-Ribose 1-phosphate ⇌ Alpha-D-Ribose 5-phosphate in the cytosol. Phosphopentomutase (EC 5.4.2.2, 5.4.2.7), encoded by k141_20_23 or k141_30_105.
- H2O + Alpha-D-Ribose 5-phosphate → Phosphate + D-Ribose in the cytosol. Ribose 5-phosphate phosphatase, encoded by k141_39_117 or k141_66_62.
- Methanol + NAD+ ⇌ Formaldehyde + H+ + NADH in the cytosol. Alcohol dehydrogenase (methanol) (EC 1.1.1.244), encoded by k141_30_158 or k141_30_63 or k141_66_57.
- Butanol + NAD+ ⇌ Butanal + H+ + NADH in the cytosol. Alcohol dehydrogenase (butanol) (EC 1.1.1.-), encoded by k141_30_154 or k141_30_63.
- Butanal + H2O + NAD+ → Butyrate (n-C4:0) + 2 H+ + NADH in the cytosol. Aldehyde dehydrogenase (butanal, NAD), encoded by k141_39_31.
- H2O + NAD+ + Phenylacetaldehyde ⇌ 2 H+ + NADH + Phenylacetic acid in the cytosol. Aldehyde dehydrogenase (phenylacetaldehyde, NAD) (EC 1.2.1.39, 1.2.1.5), encoded by k141_39_31.
- L-Arabinose ⇌ L-Ribulose in the cytosol. L-arabinose isomerase (EC 5.3.1.4, 5.3.1.5), encoded by k141_18_21.
- ATP + L-Ribulose → ADP + H+ + L-Ribulose 5-phosphate in the cytosol. L-ribulokinase (L-ribulose) (EC 2.7.1.16), encoded by k141_18_23 or k141_4_44.
- L-Ribulose 5-phosphate ⇌ D-Xylulose 5-phosphate in the cytosol. L-ribulose-phosphate 4-epimerase (EC 5.1.3.4), encoded by k141_18_22 or k141_44_12.
- L-ascorbate-6-phosphate + H2O → 3-keto-L-gulonate-6-phosphate + H+ in the cytosol. L-ascorbate 6-phosphate lactonase (EC 3.1.1.-), no gene assigned.
- 3-keto-L-gulonate-6-phosphate + H+ → CO2 + L-Xylulose 5-phosphate in the cytosol. 3-keto-L-gulonate 6-phosphate decarboxylase (EC 4.1.1.85), no gene assigned.
- L-Xylulose 5-phosphate → L-Ribulose 5-phosphate in the cytosol. L-xylulose 5-phosphate 3-epimerase (EC 5.-.-.-, 5.1.3.22), no gene assigned.
- 6-Phospho-beta-D-glucosyl-(1,4)-D-glucose + H2O → D-Glucose 6-phosphate + D-Glucose in the cytosol. 6-phospho-beta-glucosidase, no gene assigned.
- D-Glucose 1-phosphate ⇌ D-Glucose 6-phosphate in the cytosol. Phosphoglucomutase (EC 5.4.2.2, 5.4.2.5, 5.4.2.8), encoded by k141_20_23 or k141_30_105 or k141_41_40.
- Cyclic diguanosine monophosphate + H2O → 5-Phosphoguanylyl(3->5)guanosine + H+ in the cytosol. 3,5-cyclic-nucleotide phosphodiesterase, encoded by k141_31_36.
- Cytidine + H2O → Cytosine + D-Ribose in the cytosol. Cytidine hydrolase (EC 3.2.2.3, 3.2.2.8), encoded by k141_38_11.
- Diacetylchitobiose-6-phosphate + H2O → N-Acetyl-D-glucosamine 6-phosphate + N-Acetyl-D-glucosamine in the cytosol. Diacetylchitobiose-6-phosphate hydrolase, no gene assigned.
- 2,5-diketo-D-gluconate + H+ + NADPH → 2-Dehydro-L-gulonate + NADP+ in the cytosol. 2,5-diketo-D-gluconate reductase, encoded by k141_18_5 or k141_4_45.
- 2-Dehydro-L-gulonate + H+ + NADH → L-Idonate + NAD+ in the cytosol. 2-dehydro-L-gulonate reductase (NADH), encoded by k141_31_68.
- 2-Dehydro-L-gulonate + H+ + NADPH → L-Idonate + NADP+ in the cytosol. 2-dehydro-L-gulonate reductase (NADPH), encoded by k141_31_68.
- 2,5-diketo-D-gluconate + H+ + NADH → 5-Dehydro-D-gluconate + NAD+ in the cytosol. 2,5-diketo-D-gluconate reductase (NADH), encoded by k141_31_68.
- 2,5-diketo-D-gluconate + H+ + NADPH → 5-Dehydro-D-gluconate + NADP+ in the cytosol. 2,5-diketo-D-gluconate reductase (NADPH) (EC 1.1.1.215), encoded by k141_31_68.
- ATP + Deoxyribose → 2-Deoxy-D-ribose 5-phosphate + ADP + H+ in the cytosol. Deoxyribokinase (EC 2.7.1.15), encoded by k141_38_9 or k141_63_70.
- 2-Deoxy-D-ribose 5-phosphate → Acetaldehyde + Glyceraldehyde 3-phosphate in the cytosol. Deoxyribose-phosphate aldolase (EC 4.1.2.4), no gene assigned.
- Acetaldehyde + H2O + NAD+ → Acetate + 2 H+ + NADH in the cytosol. Aldehyde dehydrogenase (acetaldehyde, NAD) (EC 1.2.1.3, 1.2.1.5), encoded by k141_39_31.
- Acetaldehyde + H2O + NADP+ → Acetate + 2 H+ + NADPH in the cytosol. Aldehyde dehydrogenase (acetaldehyde, NADP) (EC 1.2.1.-, 1.2.1.4, 1.2.1.5), encoded by k141_39_31.
- Glyceraldehyde 3-phosphate + H2O → D-Glyceraldehyde + Phosphate in the cytosol. Glyceraldehyde-3-phosphate phosphatase, encoded by k141_39_117.
- D-Glyceraldehyde + H+ + NADH ⇌ Glycerol + NAD+ in the cytosol. Alcohol dehydrogenase (glycerol) (EC 1.1.1.21, 1.1.1.72), encoded by k141_30_154 or k141_30_158 or k141_30_63 or k141_39_66.
- ATP + Glycerol → ADP + Glycerol 3-phosphate + H+ in the cytosol. Glycerol kinase (EC 2.7.1.30), encoded by k141_4_44.
- Glycerol 3-phosphate + NADP+ ⇌ Dihydroxyacetone phosphate + H+ + NADPH in the cytosol. Glycerol-3-phosphate dehydrogenase (NADP) (EC 1.1.1.94), encoded by k141_62_4.
- Dihydroxyacetone phosphate + H2O → Dihydroxyacetone + Phosphate in the cytosol. Alkaline phosphatase (EC 3.1.3.1, 3.1.3.2), encoded by k141_31_11.
- Dihydroxyacetone + Phosphoenolpyruvate → Dihydroxyacetone phosphate + Pyruvate in the cytosol. Dihydroxyacetone phosphotransferase (EC 2.7.1.121), encoded by k141_17_70.
- L-Fuculose 1-phosphate ⇌ Dihydroxyacetone phosphate + L-Lactaldehyde in the cytosol. L-fuculose 1-phosphate aldolase (EC 4.1.2.17), encoded by k141_18_22.
- H2O + L-Lactaldehyde + NAD+ → 2 H+ + L-Lactate + NADH in the cytosol. Lactaldehyde dehydrogenase (EC 1.2.1.22), encoded by k141_39_31.
- H+ + L-Lactaldehyde + NADPH → (S)-Propane-1,2-diol + NADP+ in the cytosol. Lacaldehyde reductase (S-propane-1,2-diol forming), encoded by k141_66_57.
- D-Fructose 1-phosphate + H2O → D-Fructose + Phosphate in the cytosol. D-fructose 1-phosphate phosphatase, encoded by k141_39_117 or k141_66_62.
- H2O + Sucrose 6-phosphate → D-Fructose + D-Glucose 6-phosphate in the cytosol. Beta-fructofuranosidase (EC 3.2.1.26), encoded by k141_31_135.
- H2O + Melibiose → D-Galactose + D-Glucose in the cytosol. A-galactosidase (melibiose) (EC 3.2.1.22), encoded by k141_36_17.
- ATP + D-Galactose ⇌ ADP + Alpha-D-Galactose 1-phosphate + H+ in the cytosol. Galactokinase (EC 2.7.1.6), encoded by k141_11_6.
- Alpha-D-Galactose 1-phosphate + UDPglucose ⇌ D-Glucose 1-phosphate + UDPgalactose in the cytosol. UDPglucose--hexose-1-phosphate uridylyltransferase (EC 2.7.7.12), encoded by k141_11_7.
- Maltopentaose + Phosphate ⇌ D-Glucose 1-phosphate + Maltotetraose in the cytosol. Maltodextrin phosphorylase (maltopentaose) (EC 2.4.1.1), encoded by k141_10_26.
- Maltohexaose + Phosphate ⇌ D-Glucose 1-phosphate + Maltopentaose in the cytosol. Maltodextrin phosphorylase (maltohexaose) (EC 2.4.1.1), encoded by k141_10_26.
- Maltoheptaose + Phosphate ⇌ D-Glucose 1-phosphate + Maltohexaose in the cytosol. Maltodextrin phosphorylase (maltoheptaose) (EC 2.4.1.1), encoded by k141_10_26.
- Maltose + Maltohexaose → D-Glucose + Maltoheptaose in the cytosol. Amylomaltase (maltohexaose) (EC 2.4.1.25), encoded by k141_30_166 or k141_41_55.
- H2O + Maltoheptaose → D-Glucose + Maltohexaose in the cytosol. Maltodextrin glucosidase (maltoheptaose) (EC 3.2.1.20), encoded by k141_36_3 or k141_47_28.
- H2O + Maltohexaose → D-Glucose + Maltopentaose in the cytosol. Maltodextrin glucosidase (maltohexaose) (EC 3.2.1.20), encoded by k141_36_3 or k141_47_28.
- Maltose + Maltopentaose → D-Glucose + Maltohexaose in the cytosol. Amylomaltase (maltopentaose) (EC 2.4.1.25), encoded by k141_30_166 or k141_41_55.
- H2O + Maltopentaose → D-Glucose + Maltotetraose in the cytosol. Maltodextrin glucosidase (maltopentaose) (EC 3.2.1.20, 3.2.1.74), encoded by k141_36_3 or k141_47_28.
- Maltose + Maltotetraose → D-Glucose + Maltopentaose in the cytosol. Amylomaltase (maltotetraose) (EC 2.4.1.25), encoded by k141_30_166 or k141_41_55.
- H2O + Maltotetraose → D-Glucose + Maltotriose in the cytosol. Maltodextrin glucosidase (maltotetraose), encoded by k141_36_3 or k141_47_28.
- Maltose + Maltotriose → D-Glucose + Maltotetraose in the cytosol. Amylomaltase (maltotriose) (EC 2.4.1.25), encoded by k141_30_166 or k141_41_55.
- H2O + Maltotriose → D-Glucose + Maltose in the cytosol. Maltodextrin glucosidase (maltotriose) (EC 3.2.1.20), encoded by k141_31_90 or k141_36_3 or k141_47_28.
- Trehalose ⇌ Maltose in the cytosol. Maltose trehalose isomerase (EC 5.4.99.16), encoded by k141_36_3 or k141_36_5 or k141_41_57.
- UDPglucose ⇌ UDPgalactose in the cytosol. UDPglucose 4-epimerase (EC 5.1.3.2), encoded by k141_11_32 or k141_30_65 or k141_30_92.
- Galactitol 1-phosphate + NAD+ ⇌ H+ + NADH + D-Tagatose 6-phosphate in the cytosol. Galactitol-1-phosphate dehydrogenase (EC 1.1.1.251), encoded by k141_30_162 or k141_39_66.
- (3S)-3-Hydroxyadipyl-CoA + NAD+ ⇌ H+ + NADH + 3-Oxoadipyl-CoA in the cytosol. 3-hydroxyadipyl-CoA dehydrogenase (NAD+) (EC 1.1.1.157, 1.1.1.35), encoded by k141_31_91.
- H+ + Hydroxypyruvate + NADH → (R)-Glycerate + NAD+ in the cytosol. Hydroxypyruvate reductase (NADH) (EC 1.1.1.26, 1.1.1.29, 1.1.1.81), encoded by k141_31_68 or k141_4_24 or k141_4_29.
- H+ + Hydroxypyruvate + NADPH → (R)-Glycerate + NADP+ in the cytosol. Hydroxypyruvate reductase (NADPH) (EC 1.1.1.79, 1.1.1.81), encoded by k141_31_68 or k141_4_24.
- H2O + Lactose → D-Galactose + D-Glucose in the cytosol. B-galactosidase (EC 3.2.1.108, 3.2.1.23), encoded by k141_20_42 or k141_38_17 or k141_39_179.
- H2O + Lactose → D-Galactose + D-Glucose in the periplasm. B-galactosidase (EC 3.2.1.108, 3.2.1.23), encoded by k141_38_39.
- D-Malate + NAD+ → CO2 + NADH + Pyruvate in the cytosol. Malate decarboxylating oxidoreductase (decarboxylating) (EC 1.1.1.83), encoded by k141_11_14.
- FAD + Isovaleryl-CoA ⇌ 3-Methylbut-2-enoyl-CoA + FADH2 in the cytosol. 3-Methylbutanoyl-CoA:(acceptor) 2,3-oxidoreductase (EC 1.3.8.4, 1.3.8.7, 1.3.99.10), no gene assigned.
- 2-Methylcitrate → Cis-2-Methylaconitate + H2O in the cytosol. 2-methylcitrate dehydratase (EC 4.2.1.79), no gene assigned.
- Cis-2-Methylaconitate + H2O ⇌ Methylisocitrate in the cytosol. 2-methylisocitrate dehydratase (EC 4.2.1.99), encoded by k141_63_106.
- H+ + (S)-Methylmalonyl-CoA → CO2 + Propanoyl-CoA in the cytosol. Methylmalonyl-CoA decarboxylase (EC 4.1.1.41, 4.1.1.9), encoded by k141_30_205.
- Phosphate + Propanoyl-CoA → CoA + Propanoyl phosphate in the cytosol. Phosphate acetyltransferase (EC 2.3.1.222, 2.3.1.8), encoded by k141_39_185.
- ADP + Propanoyl phosphate ⇌ ATP + Propionate (n-C3:0) in the cytosol. Propionate kinase (EC 2.7.2.15), encoded by k141_39_184.
- 2-Oxobutanoate + CoA → Formate + Propanoyl-CoA in the cytosol. 2-Oxobutanoate formate lyase (EC 2.3.1.54), encoded by k141_2_12 or (k141_2_11 and k141_2_12).
- 2-Phosphoglycolate + H2O → Glycolate + Phosphate in the cytosol. Phosphoglycolate phosphatase (EC 3.1.3.18), encoded by k141_39_117 or k141_41_40.
- D-Mannose 1-phosphate ⇌ D-Mannose 6-phosphate in the cytosol. Phosphomannomutase (EC 5.4.2.8), encoded by k141_20_23 or k141_30_105 or k141_47_74.
- H2O + D-Mannose 6-phosphate → D-Mannose + Phosphate in the cytosol. Mannose 6-phosphate phosphatase, encoded by k141_39_117 or k141_66_62.
- ATP + D-Mannose → ADP + H+ + D-Mannose 6-phosphate in the cytosol. Hexokinase (D-mannose:ATP) (EC 2.7.1.1, 2.7.1.7), encoded by k141_30_46 or k141_4_3.
- H+ + D-Lactaldehyde + NADPH → (R)-Propane-1,2-diol + NADP+ in the cytosol. Propane-1,2-diol:NADP+ 1-oxidoreductase (EC 1.1.1), encoded by k141_4_45 or k141_66_57.
- H2O + D-Ribulose 5-phosphate → Phosphate + D-Ribulose in the cytosol. Ribulose-5-Phosphate Phosphatase, encoded by k141_39_117.
- H2O + Sucrose → D-Fructose + D-Glucose in the cytosol. Sucrose hydrolyzing enzyme (EC 2.4.1.10, 2.4.1.4, 2.4.1.9, 3.2.1.10, 3.2.1.20, 3.2.1.26, 3.2.1.48), encoded by k141_31_135 or k141_36_3.
- H2O + Alpha,alpha'-Trehalose 6-phosphate → D-Glucose 6-phosphate + D-Glucose in the cytosol. Trehalose-6-phosphate hydrolase (EC 3.2.1.122, 3.2.1.93), encoded by k141_36_3.
- H2O + Uridine → D-Ribose + Uracil in the cytosol. Uridine hydrolase (EC 3.2.2.3), encoded by k141_38_11.
- D-Xylose ⇌ D-Xylulose in the cytosol. Xylose isomerase (EC 5.3.1.5), encoded by k141_30_33.
- ATP + D-Xylulose → ADP + H+ + D-Xylulose 5-phosphate in the cytosol. Xylulokinase (EC 2.7.1.17), encoded by k141_18_23 or k141_30_20 or k141_4_44.
- Gamma-glutamyl-gamma-butyraldehyde + H2O + NADP+ ⇌ Gamma-glutamyl-gamma aminobutyric acid + 2 H+ + NADPH in the cytosol. Gamma-glutamyl-gamma aminobutyric acid dehydrogenase (EC 1.2.1.-), no gene assigned.
- Gamma-glutamyl-gamma aminobutyric acid + H2O → 4-Aminobutanoate + L-Glutamate in the cytosol. Gamma-glutamyl-gamma-aminobutyric acid hydrolase (EC 3.5.1.94), encoded by k141_18_20.
- ATP + L-Glutamate + Putrescine → ADP + Gamma-glutamyl-putrescine + H+ + Phosphate in the cytosol. Gamma glutamyl putrescine synthase (EC 6.3.1.11), encoded by k141_4_35.
- Gamma-glutamyl-putrescine + H2O + O2 → Gamma-glutamyl-gamma-butyraldehyde + Hydrogen peroxide + Ammonium in the cytosol. Gamma glutamyl putrescine oxidase, no gene assigned.